Lipoic acid metabolism in Waddlia chondrophila (strain ATCC VR-1470 / WSU 86-1044)
Subsystem of Path2Models BMID000000141945, a genome-scale metabolic model of Waddlia chondrophila (strain ATCC VR-1470 / WSU 86-1044). It holds 4 reactions and 5 genes.
The model assigns no subsystems; reactions are grouped by the KEGG pathway of their KEGG reaction, so a group may be only a fragment of its pathway. Arrows are two-way because the pipeline did not curate directions.

1. octanoyl-[acp]:sulfur sulfurtransferase (MNXR60507_i), EC 2.8.1.8
   2 5'-deoxyadenosine + 2 L-methionine zwitterion + Lipoyl-[acp] <-> 2 S-adenosyl-L-methionine + 2 a sulfur acceptor + octanoyl-[acyl-carrier protein]  (intracellular)
   Genes: wcw_0099

2. protein N6-(octanoyl)lysine:sulfur sulfurtransferase (MNXR60506_i), EC 2.8.1.8
   2 5'-deoxyadenosine + 2 L-methionine zwitterion + a [lipoyl-carrier protein] N6-lipoyl-L-lysine <-> 2 S-adenosyl-L-methionine + Protein N6-(octanoyl)lysine + 2 a sulfur acceptor  (intracellular)
   Genes: wcw_0099

3. R07771 (MNXR60509_i), EC 2.7.7.63
   AMP + a [lipoyl-carrier protein] N6-lipoyl-L-lysine <-> lipoyl-AMP(1-) + apoprotein  (intracellular)
   Genes: wcw_0789 or wcw_1777

4. ATP:lipoate adenylyltransferase (MNXR8719_i), EC 2.7.7.63
   H(+) + lipoate + ATP <-> diphosphate(3-) + lipoyl-AMP(1-)  (intracellular)
   Genes: wcw_0789 or wcw_1777 or MetaCyc_GHGA_1777_MONOMER or MetaCyc_GHGA_789_MONOMER

Genes: wcw_0099, wcw_0789, wcw_1777, MetaCyc_GHGA_1777_MONOMER, MetaCyc_GHGA_789_MONOMER